Isoquinoline alkaloid biosynthesis in Campylobacter lari (strain RM2100 / D67 / ATCC BAA-1060)
Subsystem of Path2Models BMID000000141188, a genome-scale metabolic model of Campylobacter lari (strain RM2100 / D67 / ATCC BAA-1060). It holds 2 reactions and 2 genes.
The model assigns no subsystems; reactions are grouped by the KEGG pathway of their KEGG reaction, so a group may be only a fragment of its pathway. Arrows are two-way because the pipeline did not curate directions.

1. L-tyrosine:2-oxoglutarate aminotransferase, EC 2.6.1.1, 2.6.1.5, 2.6.1.57, 2.6.1.9
   2-oxoglutarate + L-tyrosine zwitterion <-> 3-(4-hydroxyphenyl)pyruvate + L-glutamate  (intracellular)
   Genes: Cla_0583 or Cla_1359

2. L-Tyrosine:oxygen oxidoreductase (deaminating), EC 1.4.3.2
   H(+) + H2O + dioxygen + L-tyrosine zwitterion <-> H(+) + NH4(+) + 3-(4-hydroxyphenyl)pyruvate + hydrogen peroxide  (intracellular)
   Genes: Cla_0583 or Cla_1359